One subsystem of AGORA 1.03 Grimontia hollisae CIP 101886, a genome-scale metabolic model of Grimontia hollisae CIP 101886: 24 reactions and 17 genes.

1. Carbamoyl-Phosphate Synthase (Glutamine-Hydrolysing), EC 6.3.5.5
   2 ATP + L-glutamine + H2O + Bicarbonate → 2 ADP + Carbamoyl phosphate + L-glutamate(1-) + 2 H+ + phosphate  (cytosol)
   Genes: 675812.3.peg.1884 or 675812.3.peg.1885

2. aspartate carbamoyltransferase, EC 2.1.3.2
   L-aspartate(1-) + Carbamoyl phosphate → N-Carbamoyl-L-aspartate + H+ + phosphate  (cytosol)
   Genes: 675812.3.peg.1979

3. Dihydroorotase, EC 3.5.2.3
   (S)-dihydroorotate + H2O ⇌ N-Carbamoyl-L-aspartate + H+  (cytosol)
   Genes: 675812.3.peg.2582

4. CTP Synthase (Glutamine), EC 6.3.4.2
   ATP + L-glutamine + H2O + UTP → ADP + CTP + L-glutamate(1-) + 2 H+ + phosphate  (cytosol)
   Genes: 675812.3.peg.682

5. dihydoorotic acid dehydrogenase (quinone8)
   (S)-dihydroorotate + Ubiquinone-8 → Orotate + Ubiquinol-8  (cytosol)
   Genes: 675812.3.peg.2781

6. Orotidine-5-phosphate pyrophosphate phosphoribosyltransferase
   Orotate + 5-Phospho-alpha-D-ribose 1-diphosphate → Orotidine 5-phosphate + Diphosphate  (cytosol)
   Genes: 675812.3.peg.484

7. Orotidine-5-Phosphate Decarboxylase, EC 4.1.1.23
   H+ + Orotidine 5-phosphate → CO2 + UMP  (cytosol)
   Genes: 675812.3.peg.1445

8. dihydroorotic acid (menaquinone-8)
   (S)-dihydroorotate + Menaquinone 8 → Menaquinol 8 + Orotate  (cytosol)
   Genes: 675812.3.peg.2781

9. thymidine kinase GTPThymidine
   GTP + Thymidine → dTMP + GDP + H+  (cytosol)

10. Uridine Kinase (ATP:Uridine), EC 2.7.1.213, 2.7.1.48
   ATP + Uridine → ADP + H+ + UMP  (cytosol)
   Genes: g.2925.peg.766

11. cytidine kinase (dCTP:Cytidine)
   Cytidine + dCTP → CMP + dCDP + H+  (cytosol)
   Genes: g.2925.peg.766

12. cytidine kinase (dUTP:Cytidine)
   Cytidine + dUTP → CMP + dUDP + H+  (cytosol)
   Genes: g.2925.peg.766

13. cytidine kinase (dATP:Cytidine)
   Cytidine + dATP → CMP + dADP + H+  (cytosol)
   Genes: g.2925.peg.766

14. cytidine kinase (dGTP:Cytidine)
   Cytidine + dGTP → CMP + dGDP + H+  (cytosol)
   Genes: g.2925.peg.766

15. cytidine kinase (dTTP:Cytidine)
   Cytidine + dTTP → CMP + dTDP + H+  (cytosol)
   Genes: g.2925.peg.766

16. uridine kinase (GTP:Uridine), EC 2.7.1.48
   GTP + Uridine → GDP + H+ + UMP  (cytosol)
   Genes: g.2925.peg.766

17. Urik3, EC 2.7.1.48
   ITP(3-) + Uridine → H+ + IDP(3-) + UMP  (cytosol)
   Genes: g.2925.peg.766

18. uridine kinase (UTP:Uridine)
   Uridine + UTP → H+ + UDP + UMP  (cytosol)
   Genes: g.2925.peg.766

19. uridine kinase (dCTP:Uridine)
   dCTP + Uridine → dCDP + H+ + UMP  (cytosol)
   Genes: g.2925.peg.766

20. uridine kinase (dUTP:Uridine)
   dUTP + Uridine → dUDP + H+ + UMP  (cytosol)
   Genes: g.2925.peg.766

21. uridine kinase (dATP:Uridine)
   dATP + Uridine → dADP + H+ + UMP  (cytosol)
   Genes: g.2925.peg.766

22. uridine kinase (dGTP:Uridine)
   dGTP + Uridine → dGDP + H+ + UMP  (cytosol)
   Genes: g.2925.peg.766

23. uridine kinase (dTTP:Uridine)
   dTTP + Uridine → dTDP + H+ + UMP  (cytosol)
   Genes: g.2925.peg.766

24. yUMP synthetase
   alpha-D-Ribose 5-phosphate + uracil ⇌ H2O + Pseudouridine 5-phosphate  (cytosol)
   Genes: (g.2925.peg.2374 and g.2925.peg.95) or (g.2925.peg.2676 and g.2925.peg.1727 and g.2925.peg.3192 and g.2925.peg.2939 and g.2925.peg.2769 and g.2925.peg.571)

Genes: 675812.3.peg.1979, 675812.3.peg.1884, 675812.3.peg.1885, 675812.3.peg.682, 675812.3.peg.2781, 675812.3.peg.2582, 675812.3.peg.1445, 675812.3.peg.484, g.2925.peg.766, g.2925.peg.2374, g.2925.peg.95, g.2925.peg.2676, g.2925.peg.1727, g.2925.peg.3192, g.2925.peg.2939, g.2925.peg.2769, g.2925.peg.571

Subsystem: Pyrimidine synthesis